BIFIDOSHUNT2 in an organism or community that the file does not name
Subsystem of GCA_001077535.2 (dienerlab/2026_strain_course), a genome-scale metabolic model of an organism or community that the file does not name. It holds 62 reactions and 13 genes.

1. ATP:D-glucose 6-phosphotransferase (rxn00216_c0), EC 2.7.1.1, 2.7.1.2
   D-Glucose + ATP -> H+ + ADP + D-glucose-6-phosphate  (cytosol)

2. D-glucose-6-phosphate aldose-ketose-isomerase (rxn00558_c0), EC 5.3.1.9
   D-glucose-6-phosphate <-> D-fructose-6-phosphate  (cytosol)
   Genes: CP011968_1_3214

3. sedoheptulose-7-phosphate:D-glyceraldehyde-3-phosphate glyceronetransferase (rxn01333_c0), EC 2.2.1.2
   Glyceraldehyde3-phosphate + Sedoheptulose7-phosphate <-> D-fructose-6-phosphate + D-Erythrose4-phosphate  (cytosol)
   Genes: CP011968_1_2280

4. beta-D-Glucose 6-phosphate ketol-isomerase (rxn02380_c0), EC 5.3.1.9
   beta-D-Glucose 6-phosphate <-> D-fructose-6-phosphate  (cytosol)
   Genes: CP011968_1_3214

5. alpha-D-Glucose 6-phosphate ketol-isomerase (rxn01977_c0), EC 5.3.1.9
   D-glucose-6-phosphate <-> beta-D-Glucose 6-phosphate  (cytosol)
   Genes: CP011968_1_3214

6. ATP:acetate phosphotransferase (rxn00225_c0), EC 2.7.2.1
   ATP + Acetate <-> ADP + Acetylphosphate  (cytosol)
   Genes: CP011968_1_1121 or CP011968_1_1862

7. 2-phospho-D-glycerate hydro-lyase (phosphoenolpyruvate-forming) (rxn00459_c0), EC 4.2.1.11
   2-Phospho-D-glycerate <-> H2O + Phosphoenolpyruvate  (cytosol)
   Genes: CP011968_1_3095

8. ATP:pyruvate 2-O-phosphotransferase (rxn00148_c0), EC 2.7.1.40
   H+ + ADP + Phosphoenolpyruvate -> Pyruvate + ATP  (cytosol)
   Genes: CP011968_1_3312

9. (S)-Lactate:NAD+ oxidoreductase (rxn00499_c0), EC 1.1.1.27
   NAD + L-Lactate <-> H+ + Pyruvate + NADH  (cytosol)
   Genes: CP011968_1_2109 or CP011968_1_3376

10. GTP:pyruvate 2-O-phosphotransferase (rxn00304_c0), EC 2.7.1.40
   H+ + Phosphoenolpyruvate + GDP -> Pyruvate + GTP  (cytosol)
   Genes: CP011968_1_3312

11. CTP:pyruvate 2-O-phosphotransferase (rxn00411_c0), EC 2.7.1.40
   H+ + Phosphoenolpyruvate + CDP -> Pyruvate + CTP  (cytosol)
   Genes: CP011968_1_3312

12. UTP:pyruvate 2-O-phosphotransferase (rxn00460_c0), EC 2.7.1.40
   H+ + UDP + Phosphoenolpyruvate -> Pyruvate + UTP  (cytosol)
   Genes: CP011968_1_3312

13. ITP:pyruvate 2-O-phosphotransferase (rxn00517_c0), EC 2.7.1.40
   H+ + Phosphoenolpyruvate + IDP -> Pyruvate + ITP  (cytosol)
   Genes: CP011968_1_3312

14. ITP:D-glucose 6-phosphotransferase (rxn00518_c0), EC 2.7.1.1, 2.7.1.2
   D-Glucose + ITP -> H+ + D-glucose-6-phosphate + IDP  (cytosol)

15. ITP:D-fructose 6-phosphotransferase (rxn00635_c0), EC 2.7.1.1, 2.7.1.2
   D-Fructose + ITP -> H+ + IDP + D-fructose-6-phosphate  (cytosol)

16. ITP:D-mannose 6-phosphotransferase (rxn00976_c0), EC 2.7.1.1, 2.7.1.2
   ITP + D-Mannose -> H+ + IDP + D-mannose-6-phosphate  (cytosol)

17. ITP:D-glucosamine 6-phosphotransferase (rxn01442_c0), EC 2.7.1.1, 2.7.1.2
   ITP + GLUM -> H+ + IDP + D-Glucosamine phosphate  (cytosol)

18. ITP:D-hexose 6-phosphotransferase (rxn02043_c0), EC 2.7.1.1, 2.7.1.2
   ITP + D-Hexose -> IDP + D-Hexose 6-phosphate  (cytosol)

19. ITP:D-hexose 6-phosphotransferase (rxn02059_c0), EC 2.7.1.1, 2.7.1.2
   ITP + Sorbitol -> H+ + IDP + Sorbitol 6-phosphate  (cytosol)

20. ITP:D-glucose 6-phosphotransferase (rxn15058_c0), EC 2.7.1.1, 2.7.1.2
   ITP + ALPHA-D-GLUCOSE -> H+ + IDP + 6-O-phosphonato-alpha-D-glucopyranose  (cytosol)

21. alpha-D-Glucose 6-phosphate ketol-isomerase (rxn15364_c0), EC 5.3.1.9
   6-O-phosphonato-alpha-D-glucopyranose <-> 6-O-phosphonato-beta-D-fructofuranose  (cytosol)
   Genes: CP011968_1_3214

22. ITP:D-glucose 6-phosphotransferase (rxn15059_c0), EC 2.7.1.1, 2.7.1.2
   beta-D-Glucose + ITP -> H+ + IDP + beta-D-Glucose 6-phosphate  (cytosol)

23. ITP:D-fructose 6-phosphotransferase (rxn15084_c0), EC 2.7.1.1, 2.7.1.2
   D-Fructose + ITP -> H+ + IDP + 6-O-phosphonato-beta-D-fructofuranose  (cytosol)

24. ITP:D-mannose 6-phosphotransferase (rxn15175_c0), EC 2.7.1.1, 2.7.1.2
   ITP + ALPHA-D-MANNOSE -> H+ + IDP + D-mannose-6-phosphate  (cytosol)

25. ITP:D-mannose 6-phosphotransferase (rxn15176_c0), EC 2.7.1.1, 2.7.1.2
   ITP + beta-D-Mannose -> H+ + IDP + D-mannose-6-phosphate  (cytosol)

26. ITP:D-glucosamine 6-phosphotransferase (rxn15287_c0), EC 2.7.1.1, 2.7.1.2
   ITP + beta-D-Glucosamine -> H+ + IDP + D-Glucosamine phosphate  (cytosol)

27. dATP:pyruvate 2-O-phosphotransferase (rxn00840_c0), EC 2.7.1.40
   H+ + Phosphoenolpyruvate + dADP -> Pyruvate + dATP  (cytosol)
   Genes: CP011968_1_3312

28. dATP:D-glucose 6-phosphotransferase (rxn00841_c0), EC 2.7.1.1, 2.7.1.2
   D-Glucose + dATP -> H+ + D-glucose-6-phosphate + dADP  (cytosol)

29. dATP:D-fructose 6-phosphotransferase (rxn00842_c0), EC 2.7.1.1, 2.7.1.2
   D-Fructose + dATP -> H+ + D-fructose-6-phosphate + dADP  (cytosol)

30. dATP:D-mannose 6-phosphotransferase (rxn00978_c0), EC 2.7.1.1, 2.7.1.2
   dATP + D-Mannose -> H+ + D-mannose-6-phosphate + dADP  (cytosol)

31. dATP:D-glucosamine 6-phosphotransferase (rxn01443_c0), EC 2.7.1.1, 2.7.1.2
   dATP + GLUM -> H+ + D-Glucosamine phosphate + dADP  (cytosol)

32. dATP:D-hexose 6-phosphotransferase (rxn02044_c0), EC 2.7.1.1, 2.7.1.2
   dATP + D-Hexose -> dADP + D-Hexose 6-phosphate  (cytosol)

33. dATP:D-hexose 6-phosphotransferase (rxn02060_c0), EC 2.7.1.1, 2.7.1.2
   Sorbitol + dATP -> H+ + dADP + Sorbitol 6-phosphate  (cytosol)

34. dATP:D-glucose 6-phosphotransferase (rxn15148_c0), EC 2.7.1.1, 2.7.1.2
   dATP + ALPHA-D-GLUCOSE -> H+ + dADP + 6-O-phosphonato-alpha-D-glucopyranose  (cytosol)

35. dATP:D-glucose 6-phosphotransferase (rxn15149_c0), EC 2.7.1.1, 2.7.1.2
   beta-D-Glucose + dATP -> H+ + dADP + beta-D-Glucose 6-phosphate  (cytosol)

36. dATP:D-fructose 6-phosphotransferase (rxn15150_c0), EC 2.7.1.1, 2.7.1.2
   D-Fructose + dATP -> H+ + dADP + 6-O-phosphonato-beta-D-fructofuranose  (cytosol)

37. dATP:D-mannose 6-phosphotransferase (rxn15180_c0), EC 2.7.1.1, 2.7.1.2
   dATP + ALPHA-D-MANNOSE -> H+ + D-mannose-6-phosphate + dADP  (cytosol)

38. dATP:D-mannose 6-phosphotransferase (rxn15181_c0), EC 2.7.1.1, 2.7.1.2
   dATP + beta-D-Mannose -> H+ + D-mannose-6-phosphate + dADP  (cytosol)

39. dATP:D-glucosamine 6-phosphotransferase (rxn15288_c0), EC 2.7.1.1, 2.7.1.2
   dATP + beta-D-Glucosamine -> H+ + D-Glucosamine phosphate + dADP  (cytosol)

40. dGTP:pyruvate 2-O-phosphotransferase (rxn01354_c0), EC 2.7.1.40
   H+ + Phosphoenolpyruvate + dGDP -> Pyruvate + dGTP  (cytosol)
   Genes: CP011968_1_3312

41. NTP:pyruvate O2-phosphotransferase (rxn01667_c0), EC 2.7.1.40
   H+ + Phosphoenolpyruvate + NDP -> Pyruvate + NTP  (cytosol)
   Genes: CP011968_1_3312

42. ATP:D-fructose 6-phosphotransferase (rxn00547_c0), EC 2.7.1.1, 2.7.1.2
   ATP + D-Fructose -> H+ + ADP + D-fructose-6-phosphate  (cytosol)

43. D-Glyceraldehyde-3-phosphate:NAD+ oxidoreductase(phosphorylating) (rxn00781_c0), EC 1.2.1.12
   Phosphate + NAD + Glyceraldehyde3-phosphate <-> H+ + NADH + 1,3-Bisphospho-D-glycerate  (cytosol)
   Genes: CP011968_1_1719 or CP011968_1_3099

44. ATP:3-phospho-D-glycerate 1-phosphotransferase (rxn01100_c0), EC 2.7.2.3
   ATP + 3-Phosphoglycerate <-> ADP + 1,3-Bisphospho-D-glycerate  (cytosol)
   Genes: CP011968_1_3098

45. 3-phospho-D-glycerate 1,2-phosphomutase (rxn01216_c0), EC 5.4.2.11
   H+ + 1,3-Bisphospho-D-glycerate -> DPG  (cytosol)

46. 2,3-bisphospho-D-glycerate 2-phosphohydrolase (rxn01104_c0), EC 5.4.2.11
   H2O + DPG -> Phosphate + 2 H+ + 3-Phosphoglycerate  (cytosol)

47. 2-Phospho-D-glycerate 2,3-phosphomutase (rxn01106_c0), EC 5.4.2.12
   2-Phospho-D-glycerate <-> 3-Phosphoglycerate  (cytosol)
   Genes: CP011968_1_3096

48. ATP:D-mannose 6-phosphotransferase (rxn00975_c0), EC 2.7.1.1, 2.7.1.2
   ATP + D-Mannose -> H+ + ADP + D-mannose-6-phosphate  (cytosol)

49. D-Ribulose-5-phosphate 3-epimerase (rxn01116_c0), EC 5.1.3.1
   D-Ribulose5-phosphate <-> D-Xylulose5-phosphate  (cytosol)
   Genes: CP011968_1_2533

50. ATP:beta-D-glucose 6-phosphotransferase (rxn01169_c0), EC 2.7.1.1, 2.7.1.2
   beta-D-Glucose + ATP -> H+ + ADP + beta-D-Glucose 6-phosphate  (cytosol)

51. ATP:D-glucosamine 6-phosphotransferase (rxn01439_c0), EC 2.7.1.1, 2.7.1.2
   ATP + GLUM -> H+ + ADP + D-Glucosamine phosphate  (cytosol)

52. ATP:D-hexose 6-phosphotransferase (rxn02042_c0), EC 2.7.1.1, 2.7.1.2
   ATP + D-Hexose -> ADP + D-Hexose 6-phosphate  (cytosol)

53. ATP:D-hexose 6-phosphotransferase (rxn02057_c0), EC 2.7.1.1, 2.7.1.2
   ATP + Sorbitol -> H+ + ADP + Sorbitol 6-phosphate  (cytosol)

54. 3-Mercaptolactate:NAD+ oxidoreductase (rxn02228_c0), EC 1.1.1.27
   NAD + 3-Mercaptolactate <-> H+ + NADH + Mercaptopyruvate  (cytosol)
   Genes: CP011968_1_2109 or CP011968_1_3376

55. 3-Phospho-D-erythronate hydro-lyase (rxn02936_c0), EC 4.2.1.11
   3-Phospho-D-erythronate <-> H2O + Phosphoenol-4-deoxy-3-tetrulosonate  (cytosol)
   Genes: CP011968_1_3095

56. ATP:D-fructose 6-phosphotransferase (rxn15081_c0), EC 2.7.1.1, 2.7.1.2
   ATP + D-Fructose -> H+ + ADP + 6-O-phosphonato-beta-D-fructofuranose  (cytosol)

57. ATP:D-mannose 6-phosphotransferase (rxn15173_c0), EC 2.7.1.1, 2.7.1.2
   ATP + ALPHA-D-MANNOSE -> H+ + ADP + D-mannose-6-phosphate  (cytosol)

58. ATP:D-mannose 6-phosphotransferase (rxn15174_c0), EC 2.7.1.1, 2.7.1.2
   ATP + beta-D-Mannose -> H+ + ADP + D-mannose-6-phosphate  (cytosol)

59. ATP:alpha-D-glucose 6-phosphotransferase (rxn15249_c0), EC 2.7.1.1, 2.7.1.2
   ATP + ALPHA-D-GLUCOSE -> H+ + ADP + 6-O-phosphonato-alpha-D-glucopyranose  (cytosol)

60. ATP:D-glucosamine 6-phosphotransferase (rxn15284_c0), EC 2.7.1.1, 2.7.1.2
   ATP + beta-D-Glucosamine -> H+ + ADP + D-Glucosamine phosphate  (cytosol)

61. ATP:D-fructose 6-phosphotransferase (rxn15435_c0), EC 2.7.1.1, 2.7.1.2
   ATP + FRUCTOSE -> H+ + ADP + 6-O-phosphonato-beta-D-fructofuranose  (cytosol)

62. Ribulose Phosphate 3 Epimerase (rxn33862_c0), EC 5.1.3.1
   L-ribulose-5-phosphate <-> L-Xylulose 5-phosphate  (cytosol)
   Genes: CP011968_1_2533

Genes: CP011968_1_3312, CP011968_1_1121, CP011968_1_1862, CP011968_1_3095, CP011968_1_2109, CP011968_1_3376, CP011968_1_3214, CP011968_1_1719, CP011968_1_3099, CP011968_1_3098, CP011968_1_3096, CP011968_1_2533, CP011968_1_2280